Cholesterol metabolism in Cronobacter sakazakii 696
Subsystem of AGORA2 Cronobacter sakazakii 696, a genome-scale metabolic model of Cronobacter sakazakii 696, version 2.01. It holds 5 reactions and 6 genes.

reaction | equation | compartment | EC | gene rule | PMID
Dimethylallyltranstransferase | Dimethylallyl diphosphate + Isopentenyl diphosphate => Geranyl diphosphate + Diphosphate | cytosol | 2.5.1.1 | BN128_RS16645 and (BN128_RS03080 or WP_007865195.1) and unknown genes | -
Geranyltranstransferase | Geranyl diphosphate + Isopentenyl diphosphate => Farnesyl diphosphate + Diphosphate | cytosol | 2.5.1.10 | ((WP_007865195.1 or BN128_RS03080) and BN128_RS16645 and unknown genes or (BN128_RS03080 or WP_007865195.1) | -
Farnesyltranstransferase | Farnesyl diphosphate + Isopentenyl diphosphate => 2-trans,6-trans,10-trans-geranylgeranyl diphosphate(3-) + Diphosphate | cytosol | 2.5.1.29 | BN128_RS16645 | -
Farnesyltranstransferase (Trans, Trans, Cis-Geranylgeranyl Diphosphate-Generating) | Farnesyl diphosphate + Isopentenyl diphosphate => Diphosphate + trans,trans,cis-Geranylgeranyl diphosphate | cytosol | 2.5.1.- | BN128_RS01310 | -
Squalene epoxidase (nad[c]) | H+ + NADH + O2 + squalene => (S)-2,3-epoxysqualene + H2O + NAD+ | cytosol | - | sodA or sodC | -

Genes: BN128_RS16645, BN128_RS03080, WP_007865195.1, BN128_RS01310, sodA, sodC